Glycine, serine, alanine, and threonine metabolism in an organism or community that the file does not name
Subsystem of ST31246_grampos_2022gapclosed (jeremymchacon/comets_protocols), a genome-scale metabolic model of an organism or community that the file does not name. It holds 4 reactions and 7 genes.
The model file names no subsystems; reactions are grouped by the subsystem or pathway that their identifiers have in BiGG, VMH, KEGG or MetaCyc, so a group may be only a fragment of its pathway.

reaction | equation | compartment | EC | gene rule | PMID
GLYATi: Glycine C acetyltransferase  irreversible | L-2-Amino-3-oxobutanoate + CoA → Acetyl-CoA + Glycine | cytosol | 2.3.1.37 | ST2698409100 | -
HSDx | L-Homoserine + NAD+ ⇌ L-Aspartate 4-semialdehyde + H+ + NADH | cytosol | 1.1.1.3 | ST2698410589 | -
THRA2i: L-allo-Threonine Aldolase | L-Allo-threonine → Acetaldehyde + Glycine | cytosol | 4.1.2.5 | G_ST2698411177 or ST2698411690 or ST2698415875 | -
THRAi: Threonine aldolase | L-Threonine → Acetaldehyde + Glycine | cytosol | 4.1.2.5 | G_ST2698408249 or ST2698411177 or ST2698411690 or ST2698415875 | -